Cardiolipin Biosynthesis CL(10:0/17:0/20:0/i-21:0) (SMP0178456)

Organism: Homo sapiens
Category: Metabolite Pathway / Metabolic

Summary:
Cardiolipin (CL) is an important component of the inner mitochondrial membrane where it constitutes about 20% of the total lipid composition. It is essential for the optimal function of numerous enzymes that are involved in mitochondrial energy metabolism (Wikipedia). Cardiolipin biosynthesis occurs mainly in the mitochondria, but there also exists an alternative synthesis route for CDP-diacylglycerol that takes place in the endoplasmic reticulum. This second route may supplement this pathway. All membrane-localized enzymes are coloured dark green in the image. First, dihydroxyacetone phosphate (or glycerone phosphate) from glycolysis is used by the cytosolic enzyme glycerol-3-phosphate dehydrogenase [NAD(+)] to synthesize sn-glycerol 3-phosphate. Second, the mitochondrial outer membrane enzyme glycerol-3-phosphate acyltransferase esterifies an acyl-group to the sn-1 position of sn-glycerol 3-phosphate to form 1-acyl-sn-glycerol 3-phosphate (lysophosphatidic acid or LPA). Third, the enzyme 1-acyl-sn-glycerol-3-phosphate acyltransferase converts LPA into phosphatidic acid (PA or 1,2-diacyl-sn-glycerol 3-phosphate) by esterifying an acyl-group to the sn-2 position of the glycerol backbone. PA is then transferred to the inner mitochondrial membrane to continue cardiolipin synthesis. Fourth, magnesium-dependent phosphatidate cytidylyltransferase catalyzes the conversion of PA into CDP-diacylglycerol. Fifth, CDP-diacylglycerol--glycerol-3-phosphate 3-phosphatidyltransferase synthesizes phosphatidylglycerophosphate (PGP). Sixth, phosphatidylglycerophosphatase and protein-tyrosine phosphatase dephosphorylates PGP to form phosphatidylglycerol (PG). Last, cardiolipin synthase catalyzes the synthesis of cardiolipin by transferring a phosphatidyl group from a second CDP-diacylglycerol to PG. It requires a divalent metal cation cofactor.

References:
PMID 16678169, PMID 21173190, PMID 22409430, PMID 18238778, PMID 16460752, PMID 24549054, PMID 7772607, PMID 14702039, PMID 17974005